(aminomethyl)phosphonate degradation in an organism or community that the file does not name
Subsystem of GCA_900637515.1 (dienerlab/2026_strain_course), a genome-scale metabolic model of an organism or community that the file does not name. It holds 3 reactions and 2 genes.

1. diphosphate phosphohydrolase, EC 3.6.1.1
   H2O + PPi → 2 Phosphate + H+  (cytosol)
   Genes: LR134375_1_437 or LR134375_1_903

2. Triphosphate phosphohydrolase, EC 3.6.1.1
   H2O + Triphosphate → PPi + Phosphate + H+  (cytosol)
   Genes: LR134375_1_437 or LR134375_1_903

3. GMP:diphosphate 5-phospho-alpha-D-ribosyltransferase, EC 2.4.2.22
   PRPP + Guanine → PPi + H+ + GMP  (cytosol)